One subsystem of Path2Models BMID000000140408, a genome-scale metabolic model of Salmonella enterica subsp. enterica serovar Paratyphi B: 23 reactions and 28 genes.
The model assigns no subsystems; reactions are grouped by the KEGG pathway of their KEGG reaction, so a group may be only a fragment of its pathway. Arrows are two-way because the pipeline did not curate directions.

- tRNA(Glu) + L-glutamate + ATP(3-) <=> Glu-tRNA(Glu) + diphosphate + 5'-O-phosphonatoadenosine + protium(1+) in the intracellular. L-glutamate:tRNA(Glu) ligase (AMP-forming) (EC 6.1.1.17), encoded by spq:SPAB_00543. PMID 9847135. KEGG R05578.
- ATP(3-) + L-isoleucine + tRNA(Ile) <=> 5'-O-phosphonatoadenosine + diphosphate + Ile-tRNA(Ile) + 2 protium(1+) in the intracellular. L-Isoleucine:tRNA(Ile) ligase (AMP-forming) (EC 6.1.1.5), encoded by spq:SPAB_00056. PMID 9847135. KEGG R03656.
- ATP(3-) + L-asparagine + tRNA(Asn) <=> 5'-O-phosphonatoadenosine + diphosphate + Asn-tRNA(Asn) + 2 protium(1+) in the intracellular. L-Asparagine:tRNA(Asn) ligase (AMP-forming) (EC 6.1.1.22), encoded by spq:SPAB_02511. PMID 9847135. KEGG R03648.
- ATP(3-) + L-histidine + tRNA(His) <=> 5'-O-phosphonatoadenosine + diphosphate + His-tRNA(His) + 2 protium(1+) in the intracellular. L-Histidine:tRNA(His) ligase (AMP-forming) (EC 6.1.1.21), encoded by spq:SPAB_00419. PMID 9847135. KEGG R03655.
- ATP(3-) + PHENYLALANINE + tRNA(Phe) <=> 5'-O-phosphonatoadenosine + diphosphate + Phe-tRNA(Phe) + 2 protium(1+) in the intracellular. L-Phenylalanine:tRNA(Ala) ligase (AMP-forming) (EC 6.1.1.20), encoded by spq:SPAB_01999 or spq:SPAB_02000. PMID 9847135. KEGG R03660.
- ATP(3-) + L-arginine + tRNA(Arg) <=> 5'-O-phosphonatoadenosine + diphosphate + Arg-tRNA(Arg) + 3 protium(1+) in the intracellular. L-Arginine:tRNA(Arg) ligase (AMP-forming) (EC 6.1.1.19), encoded by spq:SPAB_01253. PMID 9847135. KEGG R03646.
- ATP(3-) + L-glutamine + tRNA(Gln) <=> 5'-O-phosphonatoadenosine + diphosphate + Gln-tRNA(Gln) + 2 protium(1+) in the intracellular. L-Glutamine:tRNA(Gln) ligase (AMP-forming) (EC 6.1.1.18), encoded by spq:SPAB_02856. PMID 9847135. KEGG R03652.
- ATP(3-) + L-cysteine + tRNA(Cys) <=> 5'-O-phosphonatoadenosine + diphosphate + Cys-tRNA(Cys) in the intracellular. L-Cysteine:tRNA(Cys) ligase (AMP-forming) (EC 6.1.1.16), encoded by spq:SPAB_03027. PMID 9847135. KEGG R03650.
- ATP(3-) + aminoacetic acid + tRNA(Gly) <=> 5'-O-phosphonatoadenosine + diphosphate + Gly-tRNA(Gly) + 2 protium(1+) in the intracellular. glycine:tRNA(Gly) ligase (AMP-forming) (EC 6.1.1.14), encoded by spq:SPAB_04538 or spq:SPAB_04540. PMID 9847135. KEGG R03654.
- tRNA(Asp) + L-aspartate + ATP(3-) <=> Asp-tRNA(Asp) + diphosphate + 5'-O-phosphonatoadenosine + protium(1+) in the intracellular. L-Aspartate:tRNA(Asp) ligase (AMP-forming) (EC 6.1.1.12), encoded by spq:SPAB_01263. PMID 9847135. KEGG R05577.
- ATP(3-) + L-serine + tRNA(Ser) <=> 5'-O-phosphonatoadenosine + diphosphate + Ser-tRNA(Ser) + 2 protium(1+) in the intracellular. L-Serine:tRNA(Ser) ligase (AMP-forming) (EC 6.1.1.11), encoded by spq:SPAB_02558. PMID 9847135. KEGG R03662.
- ATP(3-) + L-methionine + tRNA(Met) <=> 5'-O-phosphonatoadenosine + diphosphate + Met-tRNA(Met) + 2 protium(1+) in the intracellular. L-Methionine:tRNAMet ligase (AMP-forming) (EC 6.1.1.10), encoded by spq:SPAB_00866. PMID 9847135. KEGG R03659.
- ATP(3-) + L-valine + tRNA(Val) <=> 5'-O-phosphonatoadenosine + diphosphate + Val-tRNA(Val) + 2 protium(1+) in the intracellular. L-Valine:tRNAVal ligase (AMP-forming) (EC 6.1.1.9), encoded by spq:SPAB_05633. PMID 9847135. KEGG R03665.
- ATP(3-) + L-alanine + tRNA(Ala) <=> 5'-O-phosphonatoadenosine + diphosphate + Ala-tRNA(Ala) + 2 protium(1+) in the intracellular. L-Alanine:tRNA(Ala) ligase (AMP-forming) (EC 6.1.1.7), encoded by spq:SPAB_03515. PMID 9847135. KEGG R03038.
- ATP(3-) + L-lysine + tRNA(Lys) <=> 5'-O-phosphonatoadenosine + diphosphate + Lys-tRNA(Lys) in the intracellular. L-Lysine:tRNALys ligase (AMP-forming) (EC 6.1.1.6), encoded by spq:SPAB_03787 or spq:SPAB_05475. PMID 9847135. KEGG R03658.
- ATP(3-) + L-leucine + tRNA(Leu) <=> 5'-O-phosphonatoadenosine + diphosphate + Leu-tRNA(Leu) + 2 protium(1+) in the intracellular. L-Leucine:tRNA(Leu) ligase (AMP-forming) (EC 6.1.1.4), encoded by spq:SPAB_02902. PMID 9847135. KEGG R03657.
- ATP(3-) + L-threonine + tRNA(Thr) <=> 5'-O-phosphonatoadenosine + diphosphate + Thr-tRNA(Thr) + 2 protium(1+) in the intracellular. L-Threonine:tRNA(Thr) ligase (AMP-forming) (EC 6.1.1.3), encoded by spq:SPAB_02005. PMID 9847135. KEGG R03663.
- ATP(3-) + L-tryptophan + tRNA(Trp) <=> 5'-O-phosphonatoadenosine + diphosphate + Trp-tRNA(Trp) + 2 protium(1+) in the intracellular. L-Tryptophan -tRNA(Trp) ligase (AMP-forming) (EC 6.1.1.2), encoded by spq:SPAB_04332 or spq:SPAB_05671. PMID 9847135. KEGG R03664.
- ATP(3-) + L-tyrosine + tRNA(Tyr) <=> 5'-O-phosphonatoadenosine + diphosphate + Tyr-tRNA(Tyr) + 2 protium(1+) in the intracellular. L-Tyrosine:tRNA(Tyr) ligase (AMP-forming) (EC 6.1.1.1), encoded by spq:SPAB_01872. PMID 9847135. KEGG R02918.
- ATP(3-) + L-proline + tRNA(Pro) <=> 5'-O-phosphonatoadenosine + diphosphate + Pro-tRNA(Pro) + 2 protium(1+) in the intracellular. L-proline:tRNA(Pro) ligase (AMP-forming) (EC 6.1.1.15), encoded by spq:SPAB_00308. PMID 9847135. KEGG R03661.
- ATP(3-) + L-serine + tRNA(Sec) <=> 5'-O-phosphonatoadenosine + diphosphate + L-Seryl-tRNA(Sec) in the intracellular. L-serine:tRNASec ligase (AMP-forming) (EC 6.1.1.11), encoded by spq:SPAB_02558. PMID 9847135. KEGG R08218.
- L-Seryl-tRNA(Sec) + selenophosphate + protium(1+) <=> L-Selenocysteinyl-tRNA(Sec) + phosphate in the intracellular. selenophosphate:L-seryl-tRNASec selenium transferase (EC 2.9.1.1), encoded by spq:SPAB_04576 or spq:SPAB_04684 or spq:SPAB_05596. PMID 9847135. KEGG R08219.
- Met-tRNA(Met) + N-[4-(N-{[(6S)-2-amino-4-oxo-3,4,5,6,7,8-hexahydropteridin-6-yl]methyl}formamido)benzoyl]-L-glutamate <=> N-[4-({[(6S)-2-amino-4-oxo-3,4,5,6,7,8-hexahydropteridin-6-yl]methyl}amino)benzoyl]-L-glutamate + fMet-tRNA(fMet) in the intracellular. 10-Formyltetrahydrofolate:L-methionyl-tRNA N-formyltransferase (EC 2.1.2.9), encoded by spq:SPAB_04248. PMID 9847135. KEGG R03940.

Genes: spq:SPAB_04576, spq:SPAB_04684, spq:SPAB_05596, spq:SPAB_04248, spq:SPAB_00543, spq:SPAB_00056, spq:SPAB_02511, spq:SPAB_00419, spq:SPAB_01999, spq:SPAB_02000, spq:SPAB_01253, spq:SPAB_02856, spq:SPAB_03027, spq:SPAB_04538, spq:SPAB_04540, spq:SPAB_01263, spq:SPAB_02558, spq:SPAB_00866, spq:SPAB_05633, spq:SPAB_03515, spq:SPAB_03787, spq:SPAB_05475, spq:SPAB_02902, spq:SPAB_02005, spq:SPAB_04332, spq:SPAB_05671, spq:SPAB_01872, spq:SPAB_00308

Subsystem: Aminoacyl-tRNA biosynthesis